One subsystem of filtered-Reactions.tbl (DriesClose/Validation-PaRMMoSaHN), a genome-scale metabolic model of an organism or community that the file does not name: 24 reactions and 4 genes.

1. Succinyl-CoA:acetyl-CoA C-acyltransferase, EC 2.3.1.9, 2.3.1.16
   CoA + 3-Oxoadipyl-CoA -> Acetyl-CoA + Succinyl-CoA  (cytosol)
   Genes: NOEMGP_10645 or NOEMGP_14215 or NOEMGP_15040

2. acetyl-CoA:propanoyl-CoA 2-C-acetyltransferase, EC 2.3.1.9, 2.3.1.16
   Acetyl-CoA + Propionyl-CoA <-> CoA + 2-Methylacetoacetyl-CoA  (cytosol)
   Genes: NOEMGP_10645 or NOEMGP_14215 or NOEMGP_15040

3. butanoyl-CoA:acetyl-CoA C-butanoyltransferase, EC 2.3.1.9, 2.3.1.16
   Acetyl-CoA + Butyryl-CoA <-> CoA + 3-Oxohexanoyl-CoA  (cytosol)
   Genes: NOEMGP_10645 or NOEMGP_14215 or NOEMGP_15040

4. Octanoyl-CoA:acetyl-CoA C-acyltransferase, EC 2.3.1.9, 2.3.1.16
   Acetyl-CoA + Octanoyl-CoA <-> CoA + 3-Oxodecanoyl-CoA  (cytosol)
   Genes: NOEMGP_10645 or NOEMGP_14215 or NOEMGP_15040

5. myristoyl-CoA:acetylCoA C-myristoyltransferase, EC 2.3.1.9, 2.3.1.16
   Acetyl-CoA + Myristoyl-CoA <-> CoA + 3-Oxopalmitoyl-CoA  (cytosol)
   Genes: NOEMGP_10645 or NOEMGP_14215 or NOEMGP_15040

6. Decanoyl-CoA:acetyl-CoA C-acyltransferase, EC 2.3.1.9, 2.3.1.16
   Acetyl-CoA + Decanoyl-CoA <-> CoA + 3-Oxododecanoyl-CoA  (cytosol)
   Genes: NOEMGP_10645 or NOEMGP_14215 or NOEMGP_15040

7. Hexanoyl-CoA:acetyl-CoA C-acyltransferase, EC 2.3.1.9, 2.3.1.16
   Acetyl-CoA + Hexanoyl-CoA <-> CoA + 3-Oxooctanoyl-CoA  (cytosol)
   Genes: NOEMGP_10645 or NOEMGP_14215 or NOEMGP_15040

8. rxn03796, EC 2.3.1.9, 2.3.1.16
   CoA + Benzoyl acetyl-CoA <-> H+ + Acetyl-CoA + Benzoyl-CoA  (cytosol)
   Genes: NOEMGP_10645 or NOEMGP_14215 or NOEMGP_15040

9. Acyl-CoA:acetyl-CoA C-acyltransferase, EC 2.3.1.9, 2.3.1.16
   Acetyl-CoA + Acyl-CoA <-> CoA + 3-Oxoacyl-CoA  (cytosol)
   Genes: NOEMGP_10645 or NOEMGP_14215 or NOEMGP_15040

10. Lauroyl-CoA:acetyl-CoA C-acyltransferase, EC 2.3.1.9, 2.3.1.16
   Acetyl-CoA + Lauroyl-CoA <-> CoA + 3-Oxotetradecanoyl-CoA  (cytosol)
   Genes: NOEMGP_10645 or NOEMGP_14215 or NOEMGP_15040

11. rxn07681, EC 2.3.1.9, 2.3.1.16
   Acetyl-CoA + OPC6-CoA <-> CoA + 3-Oxo-OPC8-CoA  (cytosol)
   Genes: NOEMGP_10645 or NOEMGP_14215 or NOEMGP_15040

12. rxn07685, EC 2.3.1.9, 2.3.1.16
   Acetyl-CoA + OPC4-CoA <-> CoA + 3-Oxo-OPC6-CoA  (cytosol)
   Genes: NOEMGP_10645 or NOEMGP_14215 or NOEMGP_15040

13. rxn07689, EC 2.3.1.9, 2.3.1.16
   Acetyl-CoA + (+)-7-Isojasmonic acid CoA <-> CoA + 3-Oxo-OPC4-CoA  (cytosol)
   Genes: NOEMGP_10645 or NOEMGP_14215 or NOEMGP_15040

14. rxn07727, EC 2.3.1.9, 2.3.1.16
   Acetyl-CoA + (4Z,7Z,10Z,13Z,16Z,19Z)-Docosahexaenoyl-CoA <-> CoA + (6Z,9Z,12Z,15Z,18Z,21Z)-3-Oxotetracosahexa-6,9,12,15,18,21-enoyl-CoA  (cytosol)
   Genes: NOEMGP_10645 or NOEMGP_14215 or NOEMGP_15040

15. rxn07743, EC 2.3.1.9, 2.3.1.16
   Acetyl-CoA + (4Z,7Z,10Z,13Z,16Z)-Docosapentaenoyl-CoA <-> CoA + (6Z,9Z,12Z,15Z,18Z)-3-Oxotetracosapenta-6,9,12,15,18-enoyl-CoA  (cytosol)
   Genes: NOEMGP_10645 or NOEMGP_14215 or NOEMGP_15040

16. 7-methyl-3-oxo-6-octenoyl-CoA:acetyl-CoA C-acyltransferase, EC 2.3.1.9, 2.3.1.16
   CoA + 7-Methyl-3-oxo-6-octenoyl-CoA <-> Acetyl-CoA + 5-Methylhex-4-enoyl-CoA  (cytosol)
   Genes: NOEMGP_10645 or NOEMGP_14215 or NOEMGP_15040

17. 3-methylcrotonyl-CoA:acetyl-CoA C-acyltransferase, EC 2.3.1.9, 2.3.1.16
   CoA + 5-Methyl-3-oxo-4-hexenoyl-CoA <-> H+ + Acetyl-CoA + Dimethylacryloyl-CoA  (cytosol)
   Genes: NOEMGP_10645 or NOEMGP_14215 or NOEMGP_15040

18. acetyl-CoA C-acyltransferase, putative / 3-ketoacyl-CoA thiolase, putative, EC 2.3.1.9, 2.3.1.16
   CoA + 3alpha,7alpha-Dihydroxy-5beta-24-oxocholestanoyl-CoA -> Propionyl-CoA + Chenodeoxyglycocholoyl-CoA  (cytosol)
   Genes: NOEMGP_10645 or NOEMGP_14215 or NOEMGP_15040

19. 3-ketoacyl-CoA thiolase, EC 2.3.1.9, 2.3.1.16
   CoA + 3-Oxostearoyl-CoA -> H+ + Acetyl-CoA + Palmitoyl-CoA  (cytosol)
   Genes: NOEMGP_10645 or NOEMGP_14215 or NOEMGP_15040

20. acyl-CoA oxidase (hexadecanoyl-CoA), peroxisomal, EC 1.3.3.6
   O2 + Palmitoyl-CoA -> H2O2 + (2E)-Hexadecenoyl-CoA  (cytosol)
   Genes: NOEMGP_14465

21. acyl-CoA oxidase (octadecanoyl-CoA), peroxisomal, EC 1.3.3.6
   H+ + O2 + strcoa -> H2O2 + (2E)-Octadecenoyl-CoA  (cytosol)
   Genes: NOEMGP_14465

22. acyl-CoA oxidase, EC 1.3.3.6
   O2 + Myristoyl-CoA -> H2O2 + (2E)-Tetradecenoyl-CoA  (cytosol)
   Genes: NOEMGP_14465

23. acyl-CoA oxidase (dodecanoyl-CoA), peroxisomal, EC 1.3.3.6
   O2 + Lauroyl-CoA -> H2O2 + (2E)-Dodecenoyl-CoA  (cytosol)
   Genes: NOEMGP_14465

24. acyl-CoA oxidase (decanoyl-CoA), peroxisomal, EC 1.3.3.6
   O2 + Decanoyl-CoA -> H2O2 + (2E)-Decenoyl-CoA  (cytosol)
   Genes: NOEMGP_14465

Subsystem: fatty acid beta-oxidation II (peroxisome)